AGORA2 Salmonella enterica subsp enterica serovar Agona str 51 E 09: Selenoamino acid metabolism
Organism: Salmonella enterica subsp enterica serovar Agona str 51 E 09
3 reactions and 4 genes.

reaction | equation | compartment | EC | gene rule | PMID
SEAHCYSHYD: Se-Adenosylselenohomocysteine Hydrolase | Water + Se-Adenosylselenohomocysteine → Adenosine + Selenohomocysteine | cytosol | 3.3.1.1 | WP_001007164.1 | -
SELNPS: Selenophosphate Synthase | ATP + Water + Selenide → AMP + hydrogenphosphate + Selenophosphate | cytosol | 2.7.9.3 | SA51_RS15825 or WP_000434528.1 | -
SELCYSS: selenocysteine synthase | Selenophosphate + L-Seryl-tRNA(Sec) → proton + hydrogenphosphate + L-Selenocysteinyl-tRNA(Sec) | cytosol | 2.9.1.1 | WP_000933973.1 | -

Genes: WP_001007164.1, WP_000933973.1, SA51_RS15825, WP_000434528.1